Ralstonia solanacearum GMI1000 iRP1476 (SysBioInra/RBApy): Alpha Dipeptides biosynthesis
Organism: Ralstonia pseudosolanacearum GMI1000
25 reactions and 1 gene.

1. L amino acid ligase Phe Ala
   ATP + L_Alanine + L_Phenylalanine → phe_ala + ADP + Phosphate + proton H  (cytoplasm)
   Genes: RSp1486

2. L amino acid ligase Phe Phe
   2 L_Phenylalanine + ATP → phe_phe + proton H + Phosphate + ADP  (cytoplasm)
   Genes: RSp1486

3. L amino acid ligase Met Ala
   ATP + L_Alanine + L_Methionine → ADP + Ala_Met + Phosphate + proton H  (cytoplasm)
   Genes: RSp1486

4. L amino acid ligase Gln Ala
   L_Glutamine + ATP + L_Alanine → Phosphate + ADP + proton H + gln_ala  (cytoplasm)
   Genes: RSp1486

5. L amino acid ligase His His
   ATP + 2 L_Histidine → proton H + Phosphate + his_his + ADP  (cytoplasm)
   Genes: RSp1486

6. L amino acid ligase His Val
   L_Valine + ATP + L_Histidine → Phosphate + ADP + proton H + his_val  (cytoplasm)
   Genes: RSp1486

7. L amino acid ligase His Ala
   L_Alanine + ATP + L_Histidine → proton H + ADP + Phosphate + his_ala  (cytoplasm)
   Genes: RSp1486

8. L amino acid ligase gly gln
   L_Glutamine + ATP + Glycine → ADP + proton H + Gly_Gln + Phosphate  (cytoplasm)
   Genes: RSp1486

9. L amino acid ligase thr gln
   ATP + L_Glutamine + L_Threonine → proton H + Phosphate + ADP + Thr_Gln  (cytoplasm)
   Genes: RSp1486

10. L amino acid ligase met met
   2 L_Methionine + ATP → Phosphate + proton H + Met_Met + ADP  (cytoplasm)
   Genes: RSp1486

11. L amino acid ligase Val Asn
   L_Asparagine + L_Valine + ATP → val_asn + ADP + Phosphate + proton H  (cytoplasm)
   Genes: RSp1486

12. L amino acid ligase Phe Cys
   L_Phenylalanine + L_Cysteine + ATP → phe_cys + ADP + Phosphate + proton H  (cytoplasm)
   Genes: RSp1486

13. L amino acid ligase His Thr
   L_Threonine + ATP + L_Histidine → his_thr + ADP + Phosphate + proton H  (cytoplasm)
   Genes: RSp1486

14. L amino acid ligase His Leu
   L_Histidine + ATP + L_Leucine → his_leu + proton H + Phosphate + ADP  (cytoplasm)
   Genes: RSp1486

15. L amino acid ligase His Ser
   ATP + L_Serine + L_Histidine → ADP + proton H + his_ser + Phosphate  (cytoplasm)
   Genes: RSp1486

16. L amino acid ligase His Met
   L_Histidine + L_Methionine + ATP → Phosphate + his_met + proton H + ADP  (cytoplasm)
   Genes: RSp1486

17. L amino acid ligase Gln Val
   L_Valine + ATP + L_Glutamine → proton H + Phosphate + gln_val + ADP  (cytoplasm)
   Genes: RSp1486

18. L amino acid ligase His Gly
   L_Histidine + ATP + Glycine → Phosphate + proton H + his_gly + ADP  (cytoplasm)
   Genes: RSp1486

19. L amino acid ligase Ser Cys
   L_Serine + ATP + L_Cysteine → ser_cys + proton H + Phosphate + ADP  (cytoplasm)
   Genes: RSp1486

20. L amino acid ligase Phe Val
   L_Valine + ATP + L_Phenylalanine → phe_val + proton H + Phosphate + ADP  (cytoplasm)
   Genes: RSp1486

21. L amino acid ligase Cys Cys
   2 L_Cysteine + ATP → cys_cys + Phosphate + ADP + proton H  (cytoplasm)
   Genes: RSp1486

22. L amino acid ligase Gln Cys
   L_Cysteine + ATP + L_Glutamine → Phosphate + proton H + ADP + gln_cys  (cytoplasm)
   Genes: RSp1486

23. L amino acid ligase Ser Ser
   ATP + 2 L_Serine → proton H + ADP + Phosphate + Ser_Ser  (cytoplasm)
   Genes: RSp1486

24. L amino acid ligase Ser Ala
   L_Serine + ATP + L_Alanine → ADP + proton H + Phosphate + Ser_Ala  (cytoplasm)
   Genes: RSp1486

25. L amino acid ligase Ala Ala
   ATP + 2 L_Alanine → Phosphate + proton H + ADP + Ala_Ala  (cytoplasm)
   Genes: RSp1486